# Cardiolipin Biosynthesis CL(20:2(11Z,14Z)/18:4(6Z,9Z,12Z,15Z)/18:2(9Z,12Z)/22:5(4Z,7Z,10Z,13Z,16Z)) (SMP0326038)

Organism: Mus musculus
Category: Metabolite Pathway / Metabolic

## Summary
Cardiolipin (CL) is an important component of the inner mitochondrial membrane where it constitutes about 20% of the total lipid composition. It is essential for the optimal function of numerous enzymes that are involved in mitochondrial energy metabolism (Wikipedia). Cardiolipin biosynthesis occurs mainly in the mitochondria, but there also exists an alternative synthesis route for CDP-diacylglycerol that takes place in the endoplasmic reticulum. This second route may supplement this pathway. All membrane-localized enzymes are coloured dark green in the image. First, dihydroxyacetone phosphate (or glycerone phosphate) from glycolysis is used by the cytosolic enzyme glycerol-3-phosphate dehydrogenase [NAD(+)] to synthesize sn-glycerol 3-phosphate. Second, the mitochondrial outer membrane enzyme glycerol-3-phosphate acyltransferase esterifies an acyl-group to the sn-1 position of sn-glycerol 3-phosphate to form 1-acyl-sn-glycerol 3-phosphate (lysophosphatidic acid or LPA). Third, the enzyme 1-acyl-sn-glycerol-3-phosphate acyltransferase converts LPA into phosphatidic acid (PA or 1,2-diacyl-sn-glycerol 3-phosphate) by esterifying an acyl-group to the sn-2 position of the glycerol backbone. PA is then transferred to the inner mitochondrial membrane to continue cardiolipin synthesis. Fourth, magnesium-dependent phosphatidate cytidylyltransferase catalyzes the conversion of PA into CDP-diacylglycerol. Fifth, CDP-diacylglycerol--glycerol-3-phosphate 3-phosphatidyltransferase synthesizes phosphatidylglycerophosphate (PGP). Sixth, phosphatidylglycerophosphatase and protein-tyrosine phosphatase dephosphorylates PGP to form phosphatidylglycerol (PG). Last, cardiolipin synthase catalyzes the synthesis of cardiolipin by transferring a phosphatidyl group from a second CDP-diacylglycerol to PG. It requires a divalent metal cation cofactor.

## Reactions among these elements
1. Dihydroxyacetone phosphate + NADH => Glycerol 3-phosphate + NAD; enzyme: Glycerol-3-phosphate dehydrogenase [NAD(+)], cytoplasmic (Gpd1)
2. Eicosadienoyl-CoA + Glycerol 3-phosphate => Coenzyme A + LysoPA(20:2(11Z,14Z)/0:0); enzyme: Glycerol-3-phosphate acyltransferase (Gpam)

## Proteins
Glycerol-3-phosphate dehydrogenase [NAD(+)], cytoplasmic (Gpd1, P13707); Glycerol-3-phosphate dehydrogenase [NAD(+)], cytoplasmic (Gpd1, Q5DTS5); 1-Acyl-sn-glycerol-3-phosphate acyltransferase epsilon (Agpat5, Q9D1E8); 1-acyl-sn-glycerol-3-phosphate acyltransferase epsilon (Agpat5, Q8CGN6); Phosphatidate cytidylyltransferase 2 (Cds2, Q99L43); Phosphatidate cytidylyltransferase 2 (Cds2, Q6NSU1); CDP-diacylglycerol--glycerol-3-phosphate 3-phosphatidyltransferase, mitochondrial (Pgs1, Q8BHF7); CDP-diacylglycerol--glycerol-3-phosphate 3-phosphatidyltransferase, mitochondrial (Pgs1, Q8R4R7); Phosphatidylglycerophosphatase and protein-tyrosine phosphatase 1 (Ptpmt1, Q66GT5); Phosphatidylglycerophosphatase and protein-tyrosine phosphatase 1 (Ptpmt1, Q9D622); Glycerol-3-phosphate acyltransferase; Cardiolipin synthase

## Genes in the diagram
Gpam, Crls1

## Metabolites
CDP-DG(18:2(9Z,12Z)/22:5(4Z,7Z,10Z,13Z,16Z)); Coenzyme A; Cytidine monophosphate; Cytidine triphosphate; Dihydroxyacetone phosphate; Eicosadienoyl-CoA; Glycerol 3-phosphate; Hydrogen Ion; LysoPA(20:2(11Z,14Z)/0:0); NAD; NADH; PA(20:2(11Z,14Z)/18:4(6Z,9Z,12Z,15Z)); PG(16:0/16:0); Phosphate; Pyrophosphate; Stearidonoyl-CoA; Water

## References
PMID 3027100, PMID 3755721, PMID 3015943, PMID 1721057, PMID 16682971, PMID 16141072